Sulfur cycle - Pectobacterium cacticida
KEGG pathway pcac01320
Organism: Pectobacterium cacticida (Prokaryotes > Bacteria > Enterobacteria > Pectobacterium)
Projected from a reference pathway through KEGG orthologs, so not all of it need apply to this organism.
Class: Pathway map

Sulfur is one of the six most common chemical elements CHNOPS that constitute living organisms. This map shows a biogeochemical cycle of sulfur compounds and how different microorganisms are responsible for chemical transformations under different environments including atmospheric, hydrospheric and lithospheric environments. Details of chemical reactions and responsible enzymes are shown in map00920 for Sulfur metabolism. Here chemical transformations are represented by KEGG modules, including sulfur reduction from elemental sulfur to hydrogen sulfide by sulfur-reducing bacteria and archaea, sulfide oxidation from hydrogen sulfide to elemental sulfur by sulfur-oxidizing phototrophs, sulfur oxidataion from thiosulfate to sulfate by sulfur-oxidizing chemotrophs, dissimilatory sulfate reduction by sulfate-reducing bacteria and archaea, and assimilatory sulfate reduction by both prokaryotes and eukaryotes excluding animals.

Assimilatory sulfate reduction, sulfate => H2S (module M00176, complete in this genome)
(1) Sulfate => Adenylyl sulfate. ATP + Sulfate <=> Diphosphate + Adenylyl sulfate (R00529, EC 2.7.7.4). Catalysed by sulfate adenylyltransferase subunit 1: cysN (OI450_13745); sulfate adenylyltransferase subunit 2: cysD (OI450_13750).
(2) Adenylyl sulfate => 3'-Phosphoadenylyl sulfate. ATP + Adenylyl sulfate <=> ADP + 3'-Phosphoadenylyl sulfate (R00509, EC 2.7.1.25). Catalysed by adenylylsulfate kinase: cysC (OI450_13740).
(3) 3'-Phosphoadenylyl sulfate => Sulfite. Thioredoxin + 3'-Phosphoadenylyl sulfate <=> Thioredoxin disulfide + Sulfite + Adenosine 3',5'-bisphosphate (R02021, EC 1.8.4.8). Catalysed by phosphoadenosine phosphosulfate reductase: OI450_13760.
(4) Sulfite => Hydrogen sulfide. Hydrogen sulfide + 3 NADP+ + 3 H2O <=> Sulfite + 3 NADPH + 3 H+ (R00858, EC 1.8.1.2). Catalysed by sulfite reductase (NADPH) flavoprotein alpha-component: cysJ (OI450_13770), OI450_15995; sulfite reductase (NADPH) hemoprotein beta-component: cysI (OI450_13765).

Further reactions
Hydrogen sulfide => L-Cysteine. O-Acetyl-L-serine + Hydrogen sulfide <=> L-Cysteine + Acetate (R00897, EC 2.5.1.47). Catalysed by cysteine synthase: OI450_04620, cysK (OI450_15925).

Modules complete in this genome
Cysteine biosynthesis, serine => cysteine (M00021)
Assimilatory sulfate reduction, sulfate => H2S (M00176)
